One subsystem of KBase model GCF_000015245.1, a genome-scale metabolic model of Shewanella amazonensis SB2B: 9 reactions and 7 genes.
The model file names no subsystems; reactions are grouped by the subsystem or pathway that their identifiers have in BiGG, VMH, KEGG or MetaCyc, so a group may be only a fragment of its pathway.

reaction | equation | compartment | EC | gene rule | PMID
rxn03012 | L-2-Amino-6-oxopimelate → H2O + H+ + tetrahydrodipicolinate | cytosol | 3.5.99.- | - | -
Succinyl-CoA:2,3,4,5-tetrahydropyridine-2,6-dicarboxylate N-succinyltransferase | H2O + Succinyl-CoA + tetrahydrodipicolinate ⇌ CoA + N-Succinyl-L-2-amino-6-oxopimelate | cytosol | 2.3.1.117 | SAMA_RS05955 | -
N-Succinyl-L-2,6-diaminoheptanedioate:2-oxoglutarate amino-transferase | 2-Oxoglutarate + N-Succinyl-L-2,6-diaminopimelate ⇌ L-Glutamate + N-Succinyl-L-2-amino-6-oxopimelate | cytosol | 2.6.1.17 | SAMA_RS15705 and SAMA_RS08505 | -
N-Succinyl-LL-2,6-diaminoheptanedioate amidohydrolase | H2O + N-Succinyl-L-2,6-diaminopimelate ⇌ Succinate + LL-2,6-Diaminopimelate | cytosol | 3.5.1.18 | SAMA_RS08605 | -
LL-2,6-Diaminoheptanedioate 2-epimerase | LL-2,6-Diaminopimelate ⇌ meso-2,6-Diaminopimelate | cytosol | 5.1.1.7 | SAMA_RS16915 | -
UDP-N-acetylmuramoyl-L-alanyl-D-glutamate:(L)-meso-2,6-diaminoheptanedioate gamma-ligase (ADP-forming) | ATP + meso-2,6-Diaminopimelate + UDP-N-acetylmuramoyl-L-alanyl-D-glutamate → ADP + Phosphate + H+ + UDP-N-acetylmuramoyl-L-alanyl-D-gamma-glutamyl-meso-2-6-diaminopimelate | cytosol | 6.3.2.13 | SAMA_RS01865 | -
UDP-N-acetylmuramoyl-L-alanyl-D-glutamyl-meso-2,6-diaminoheptanedioate:D-alanyl-D-alanine ligase(ADP-forming) | ATP + Ala-Ala + UDP-N-acetylmuramoyl-L-alanyl-D-gamma-glutamyl-meso-2-6-diaminopimelate → ADP + Phosphate + H+ + UDP-N-acetylmuramoyl-L-alanyl-D-glutamyl-6-carboxy-L-lysyl-D-alanyl- D-alanine | cytosol | 6.3.2.10, 6.3.2.15 | - | -
meso-2,6-diaminoheptanedioate carboxy-lyase (L-lysine-forming) | H+ + meso-2,6-Diaminopimelate → CO2 + L-Lysine | cytosol | 4.1.1.20 | SAMA_RS16920 | -
2,3,4,5-Tetrahydrodipicolinate:NADP+ oxidoreductase | NADPH + H+ + Dihydrodipicolinate → NADP + tetrahydrodipicolinate | cytosol | 1.3.1.26 | - | -

Subsystem: Lysine biosynthesis